Histidine metabolism in Megasphaera elsdenii DSM 20460
Subsystem of AGORA 1.03 Megasphaera elsdenii DSM 20460, a genome-scale metabolic model of Megasphaera elsdenii DSM 20460. It holds 11 reactions and 9 genes.

reaction | equation | compartment | EC | gene rule | PMID
ATPPRT: ATP phosphoribosyltransferase | ATP + 5-Phospho-alpha-D-ribose 1-diphosphate => Diphosphate + 1-(5-Phosphoribosyl)-ATP | cytosol | 2.4.2.17 | g.28311.CDS.13 | -
PRATPP: phosphoribosyl-ATP pyrophosphatase | H2O + 1-(5-Phosphoribosyl)-ATP => H+ + Diphosphate + 1-(5-Phosphoribosyl)-AMP | cytosol | 3.6.1.31 | g.28311.CDS.776 and g.28311.CDS.776 | -
PRAMPC: phosphoribosyl-AMP cyclohydrolase | H2O + 1-(5-Phosphoribosyl)-AMP => 1-(5-Phosphoribosyl)-5-[(5-phosphoribosylamino)methylideneamino]imidazole-4-carboxamide | cytosol | 3.5.4.19 | g.28311.CDS.776 and g.28311.CDS.776 | -
PRMICI: 1-(5-phosphoribosyl)-5-[(5-phosphoribosylamino)methylideneamino)imidazole-4-carboxamide isomerase | 1-(5-Phosphoribosyl)-5-[(5-phosphoribosylamino)methylideneamino]imidazole-4-carboxamide <=> 5-[(5-phospho-1-deoxyribulos-1-ylamino)methylideneamino]-1-(5-phosphoribosyl)imidazole-4-carboxamide | cytosol | 5.3.1.16 | g.28311.CDS.476 | -
IG3PS: Imidazole-glycerol-3-phosphate synthase | L-glutamine + 5-[(5-phospho-1-deoxyribulos-1-ylamino)methylideneamino]-1-(5-phosphoribosyl)imidazole-4-carboxamide => 5-Amino-1-(5-Phospho-D-ribosyl)imidazole-4-carboxamide + D-erythro-1-(Imidazol-4-yl)glycerol 3-phosphate + L-glutamate(1-) + H+ | cytosol | 2.4.2.-, 4.1.3.-, 4.3.2. | g.28311.CDS.804 and g.28311.CDS.632 | -
IGPDH: imidazoleglycerol-phosphate dehydratase | D-erythro-1-(Imidazol-4-yl)glycerol 3-phosphate => H2O + 3-(Imidazol-4-yl)-2-oxopropyl phosphate | cytosol | 4.2.1.19 | g.28311.CDS.884 | -
HSTPTr: Histidinol-phosphate aminotransferase (EC 2.6.1.9) | 2-Oxoglutarate + L-Histidinol phosphate <=> L-glutamate(1-) + 3-(Imidazol-4-yl)-2-oxopropyl phosphate | cytosol | 2.6.1.9 | g.28311.CDS.375 and unknown gene | -
HISTP: histidinol-phosphatase | H2O + L-Histidinol phosphate => L-Histidinol + phosphate | cytosol | 3.1.3.15 | - | -
HISTDOX: L-histidinol:NAD+ oxidoreductase | L-Histidinol + NAD+ <=> H+ + L-Histidinal + NADH | cytosol | - | g.28311.CDS.158 | -
HISTLOX: L-histidinal:NAD+ oxidoreductase | H2O + L-Histidinal + NAD+ => 2 H+ + L-histidine + NADH | cytosol | - | g.28311.CDS.158 | -
IMACTD: Imidazole Acetaldeyde Dehydrogenase | H2O + imidazole-4-acetaldehyde + NAD+ => 2 H+ + imidazol-4-ylacetate + NADH | cytosol | 1.2.1.3 | g.28311.CDS.388 | -

Genes: g.28311.CDS.13, g.28311.CDS.158, g.28311.CDS.375, g.28311.CDS.804, g.28311.CDS.632, g.28311.CDS.884, g.28311.CDS.388, g.28311.CDS.776, g.28311.CDS.476